One subsystem of blankName (QuantitativeBiology/ai-hackathon-humangem), a genome-scale metabolic model of Homo sapiens: 20 reactions and 56 genes.

reaction | equation | compartment | EC | gene rule | PMID
MAR04426 | acetylcarnosine + CoA + H+ ⇌ acetyl-CoA + carnosine | cytosol | 2.3.1.88 | NAA10 or NAA60 or NAA30 or NAA11 or NAA15 or NAA20 | 9916263, 11390029, 1127438
MAR05338 | acetyl-CoA + S-[2-carboxy-1-(1H-imidazol-4-yl)ethyl]-L-cysteine → CoA + H+ + N-acetyl-S-[2-carboxy-1-(1H-imidazol-4-yl)ethyl]-L-cysteine | cytosol | 2.3.1.199 | ELOVL5 or ELOVL1 or ELOVL4 or ELOVL3 or ELOVL7 or ELOVL6 or ELOVL2 | 8898873, 11669511
MAR05339 | H2O + N-acetyl-S-[2-carboxy-1-(1H-imidazol-4-yl)ethyl]-L-cysteine ⇌ acetate + S-[2-carboxy-1-(1H-imidazol-4-yl)ethyl]-L-cysteine | cytosol | 3.5.1.- | SIRT2 or SIRT6 or ACER3 or SIRT1 or SIRT5 or OARD1 or ACY3 or MACROD1 or NAAA or SIRT3 or NTAQ1 or NTAN1 or MACROD2 or SIRT7 | 11669511, 8898873
MAR05336 | 2 H2O + S-[2-carboxy-1-(1H-imidazol-4-yl)ethyl]glutathione ⇌ glutamate + glycine + S-[2-carboxy-1-(1H-imidazol-4-yl)ethyl]-L-cysteine | cytosol | 3.5.1.- | SIRT2 or SIRT6 or ACER3 or SIRT1 or SIRT5 or OARD1 or ACY3 or MACROD1 or NAAA or SIRT3 or NTAQ1 or NTAN1 or MACROD2 or SIRT7 | -
5-Formiminotetrahydrofolate:L-glutamate N-formiminotransferase | 5-formiminotetrahydrofolate + glutamate ⇌ H+ + N-formimino-L-glutamate + THF | cytosol | 2.1.2.5 | FTCD | 10773664, 13672973, 14697341, 15272307, 7050870, 9677387
MAR05340 | H2O + S-[2-carboxy-1-(1H-imidazol-4-yl)ethyl]-L-cysteine → NH4+ + S-[2-carboxy-1-(1H-imidazol-4-yl)ethyl]-3-thiolactate | cytosol | 3.5.1.- | SIRT2 or SIRT6 or ACER3 or SIRT1 or SIRT5 or OARD1 or ACY3 or MACROD1 or NAAA or SIRT3 or NTAQ1 or NTAN1 or MACROD2 or SIRT7 | 11669511
Imidazole acetaldehyde:NAD+ oxidoreductase | H2O + imidazole-4-acetaldehyde + NAD+ → 2 H+ + imidazole-4-acetate + NADH | mitochondria | 1.2.1.4, 1.2.1.5 | ALDH2 or ALDH1B1 or ALDH7A1 | -
Formation of homocarnosine | 4-aminobutyrate + ATP + histidine → AMP + H+ + homocarnosine + PPi | cytosol | 6.3.2.11 | CARNS1 | 448355, 487087
Hydrolysis of homocarnosine | H2O + homocarnosine → 4-aminobutyrate + histidine | cytosol | 3.4.13.18, 3.4.13.20 | CNDP2 or CNDP1 | 2334521, 4026801
L-histidine carboxy-lyase (histamine-forming) | H+ + histidine → CO2 + histamine | cytosol | 4.1.1.22, 4.1.1.28 | DDC or HDC | 11513473, 6778871
S-Adenosyl-L-methionine:histamine N-tele-methyltransferase | histamine + SAM → H+ + N-methylhistamine + SAH | cytosol | 2.1.1.8 | HNMT | -
N-methylhistamine:oxygen oxidoreductase (deaminating) | H2O + N-methylhistamine + O2 → H+ + H2O2 + methylimidazole-acetaldehyde + NH3 | cytosol | 1.4.3.4 | AOC1 or MAOB or AOC3 or AOC2 or MAOA | -
3-Methylimidazole acetaldehyde:NAD+ oxidoreductase | H2O + methylimidazole-acetaldehyde + NAD+ → 2 H+ + methylimidazoleacetic acid + NADH | cytosol | 1.2.1.5 | ALDH3B1 or ALDH3A1 or ALDH3B2 or ALDH1A3 | -
1H-Imidazole-4-ethanamine:oxygen oxidoreductase (deaminating) (copper-containing) | H2O + histamine + O2 → H+ + H2O2 + imidazole-4-acetaldehyde + NH3 | cytosol | 1.4.3.6, 1.4.3.21, 1.4.3.22 | AOC1 or AOC3 or AOC2 | -
Imidazole acetaldehyde:NAD+ oxidoreductase | H2O + imidazole-4-acetaldehyde + NAD+ → 2 H+ + imidazole-4-acetate + NADH | cytosol | 1.2.1.3 | ALDH3A2 or ALDH2 or ALDH1B1 or ALDH9A1 or ALDH7A1 | -
L-histidine ammonia-lyase (urocanate-forming) | histidine → H+ + NH3 + urocanate | cytosol | 4.3.1.3 | HAL | 9432011
4,5-Dihydro-4-oxo-5-imidazolepropanoate hydro-lyase | H2O + urocanate → 4-imidazolone-5-propanoate | cytosol | 4.2.1.49 | UROC1 | 14702039
4-imidazolone-5-propanoate amidohydrolase | 4-imidazolone-5-propanoate + H2O → H+ + N-formimino-L-glutamate | cytosol | 3.5.2.7 | AMDHD1 | 13739526, 13914653
MAR05337 | GSH + urocanate ⇌ S-[2-carboxy-1-(1H-imidazol-4-yl)ethyl]glutathione | cytosol | 2.5.1.- | COX10 or ARID4B or DHDDS or UBIAD1 or TYW2 | 11669511
Formation of Methyl-Histidine | histidine + SAM ⇌ H+ + SAH + 3-Methylhistidine | cytosol | 2.1.1.- | - | 21962087

Genes: CARNS1, CNDP2, CNDP1, NAA10, NAA60, NAA30, NAA11, NAA15, NAA20, DDC, HDC, HNMT, AOC1, MAOB, AOC3, AOC2, MAOA, ALDH3B1, ALDH3A1, ALDH3B2, ALDH1A3, HAL, FTCD, AMDHD1, UROC1, SIRT2, SIRT6, ACER3, SIRT1, SIRT5, OARD1, ACY3, MACROD1, NAAA, SIRT3, NTAQ1, NTAN1, MACROD2, SIRT7, COX10, ARID4B, DHDDS, UBIAD1, TYW2, ELOVL5, ELOVL1, ELOVL4, ELOVL3, ELOVL7, ELOVL6, ELOVL2, ALDH3A2, ALDH2, ALDH1B1, ALDH9A1, ALDH7A1

Subsystem: Histidine metabolism